One subsystem of Path2Models BMID000000141297, a genome-scale metabolic model of Escherichia coli O26:H11 (strain 11368 / EHEC): 1 reaction and 2 genes.
The model assigns no subsystems; reactions are grouped by the KEGG pathway of their KEGG reaction, so a group may be only a fragment of its pathway. Arrows are two-way because the pipeline did not curate directions.

- sedoheptulose 7-phosphate(2-) + 1-deoxy-1-imino-D-erythrose 4-phosphate <=> 3-amino-3-deoxy-D-fructose 6-phosphate + D-ribose 5-phosphate in the intracellular. sedoheptulose-7-phosphate:D-glyceraldehyde-3-phosphate glycolaldehydetransferase (EC 2.2.1.-, 2.2.1.1), encoded by ECO26_3508 or ECO26_4026.

Genes: ECO26_3508, ECO26_4026

Subsystem: Biosynthesis of ansamycins